Glycerophospholipid metabolism in an organism or community that the file does not name
Subsystem of Prevotella ruminicola (mohammadrezazargar/cowmunity1.0), a genome-scale metabolic model of an organism or community that the file does not name. It holds 3 reactions and 3 genes.
The model file names no subsystems; reactions are grouped by the subsystem or pathway that their identifiers have in BiGG, VMH, KEGG or MetaCyc, so a group may be only a fragment of its pathway.

1. ethanolamine ammonia lyase acetaldehyde forming, EC 4.3.1.7
   Aminoethanol -> NH3 + Acetaldehyde  (cytosol_0)
   Genes: fig|81582.3.peg.620

2. CTP:ethanolamine-phosphate cytidylyltransferase, EC 2.7.7.14
   CTP + Phosphoethanolamine <-> PPi + CDPethanolamine  (cytosol_0)
   Genes: fig|81582.3.peg.1486

3. Acyl-CoA:glycerone-phosphate O-acyltransferase, EC 2.3.1.42
   Glycerone-phosphate + Acyl-CoA <-> CoA + Acylglycerone phosphate  (cytosol_0)
   Genes: fig|81582.3.peg.231